A KEGG organism pathway
Organism: Biomaibacter acetigenes (Prokaryotes > Bacteria > Clostridia > Biomaibacter)
Projected from a reference pathway through KEGG orthologs, so not all of it need apply to this organism.
Only part of this genome's gene assignments is listed here. (part 4 of 6)

Reaction sequence 58 (genes listed for only part of it)
2) Guanosine <=> Guanine. Guanosine + Orthophosphate <=> Guanine + alpha-D-Ribose 1-phosphate (R02147, EC 2.4.2.1, 2.4.2.15). Catalysed by purine-nucleoside phosphorylase: D2962_08690; purine-nucleoside/S-methyl-5'-thioadenosine phosphorylase / adenosine deaminase: pgeF; guanosine phosphorylase: D2962_00915.
3) Guanine <=> Xanthine. Reaction R01676.
4) Xanthine <=> Urate. Reaction R02103 (D2962_00210), as in step 7 of reaction sequence 47.

Reaction sequence 59 (genes listed for only part of it)
1) UDP-N-acetyl-alpha-D-glucosamine <=> UDP-N-acetyl-2-amino-2-deoxy-D-glucuronate. UDP-N-acetyl-alpha-D-glucosamine + 2 NAD+ + H2O <=> UDP-N-acetyl-2-amino-2-deoxy-D-glucuronate + 2 NADH + 2 H+ (R00421, EC 1.1.1.136). Catalysed by UDP-N-acetyl-D-glucosamine dehydrogenase: D2962_13285.
2) UDP-N-acetyl-2-amino-2-deoxy-D-glucuronate <=> UDP-N-acetyl-D-galactosaminuronic acid (R08706, EC 5.1.3.45). Catalysed by UDP-N-acetylglucosamine/UDP-N-acetyl-alpha-D-glucosaminouronate 4-epimerase: D2962_13280.
3) From the substrate of step 1: UDP-N-acetyl-alpha-D-glucosamine <=> UDP-N-acetyl-D-galactosamine (R00418, EC 5.1.3.7). Catalysed by UDP-N-acetylglucosamine/UDP-N-acetyl-alpha-D-glucosaminouronate 4-epimerase: D2962_13280.
4) UDP-N-acetyl-D-galactosamine <=> UDP-N-acetyl-D-galactosaminuronic acid. Reaction R06894.

Reaction sequence 60 (genes listed for only part of it)
1) 3-Phospho-D-glycerate <=> 3-Phosphonooxypyruvate. 3-Phospho-D-glycerate + NAD+ <=> 3-Phosphonooxypyruvate + NADH + H+ (R01513, EC 1.1.1.95). Catalysed by D-3-phosphoglycerate dehydrogenase / 2-oxoglutarate reductase: D2962_08995, D2962_11935.
2) 3-Phosphonooxypyruvate <=> O-Phospho-L-serine. Reaction R04173.
3) O-Phospho-L-serine <=> L-Serine. O-Phospho-L-serine + H2O <=> L-Serine + Orthophosphate (R00582, EC 3.1.3.3). Catalysed by phosphoserine phosphatase: cobC (D2962_09930).

Further reactions
* 3-Oxopalmitoyl-CoA <=> Tetradecanoyl-CoA + Acetyl-CoA. Tetradecanoyl-CoA + Acetyl-CoA <=> CoA + 3-Oxopalmitoyl-CoA (R03991, EC 2.3.1.16). Catalysed by acetyl-CoA acyltransferase: D2962_01140.
* 3-Oxotetradecanoyl-CoA <=> Lauroyl-CoA + Acetyl-CoA. Lauroyl-CoA + Acetyl-CoA <=> CoA + 3-Oxotetradecanoyl-CoA (R03858, EC 2.3.1.16). Catalysed by acetyl-CoA acyltransferase: D2962_01140.
* 3-Oxododecanoyl-CoA <=> Decanoyl-CoA + Acetyl-CoA. Decanoyl-CoA + Acetyl-CoA <=> CoA + 3-Oxododecanoyl-CoA (R04742, EC 2.3.1.16). Catalysed by acetyl-CoA acyltransferase: D2962_01140.
* 3-Oxodecanoyl-CoA <=> Octanoyl-CoA + Acetyl-CoA. Octanoyl-CoA + Acetyl-CoA <=> CoA + 3-Oxodecanoyl-CoA (R03778, EC 2.3.1.16). Catalysed by acetyl-CoA acyltransferase: D2962_01140.
* 3-Oxooctanoyl-CoA <=> Hexanoyl-CoA + Acetyl-CoA. Hexanoyl-CoA + Acetyl-CoA <=> CoA + 3-Oxooctanoyl-CoA (R04747, EC 2.3.1.16). Catalysed by acetyl-CoA acyltransferase: D2962_01140.
* 3-Oxohexanoyl-CoA <=> Butanoyl-CoA + Acetyl-CoA. Acetyl-CoA + Butanoyl-CoA <=> CoA + 3-Oxohexanoyl-CoA (R01177, EC 2.3.1.16, 2.3.1.9). Catalysed by acetyl-CoA C-acetyltransferase: D2962_01180, D2962_02270; acetyl-CoA acyltransferase: D2962_01140.
* Crotonoyl-CoA <=> (S)-3-Hydroxybutanoyl-CoA. (S)-3-Hydroxybutanoyl-CoA <=> Crotonoyl-CoA + H2O (R03026, EC 4.2.1.150). Catalysed by short-chain-enoyl-CoA hydratase: D2962_02285, D2962_02660.
* Acetoacetyl-CoA <=> Acetyl-CoA. 2 Acetyl-CoA <=> CoA + Acetoacetyl-CoA (R00238, EC 2.3.1.16, 2.3.1.9). Catalysed by acetyl-CoA C-acetyltransferase: D2962_01180, D2962_02270; acetyl-CoA acyltransferase: D2962_01140.
* Fumarate <=> (S)-Malate. (S)-Malate <=> Fumarate + H2O (R01082, EC 4.2.1.2). Catalysed by fumarate hydratase subunit alpha: D2962_13995.
* 3-Oxo-OPC8-CoA <=> OPC6-CoA. OPC6-CoA + Acetyl-CoA <=> CoA + 3-Oxo-OPC8-CoA (R07891, EC 2.3.1.16). Catalysed by acetyl-CoA acyltransferase: D2962_01140.
* 3-Oxo-OPC6-CoA <=> OPC4-CoA. OPC4-CoA + Acetyl-CoA <=> CoA + 3-Oxo-OPC6-CoA (R07895, EC 2.3.1.16). Catalysed by acetyl-CoA acyltransferase: D2962_01140.
* 3-Oxo-OPC4-CoA <=> (+)-7-Isojasmonic acid CoA. (+)-7-Isojasmonic acid CoA + Acetyl-CoA <=> CoA + 3-Oxo-OPC4-CoA (R07899, EC 2.3.1.16). Catalysed by acetyl-CoA acyltransferase: D2962_01140.
* Pyruvate <=> Phosphoenolpyruvate. ATP + Pyruvate + Orthophosphate <=> AMP + Phosphoenolpyruvate + Diphosphate (R00206, EC 2.7.9.1). Catalysed by pyruvate, orthophosphate dikinase: D2962_06405.
* Succinyl-CoA <=> 2-Oxoglutarate. 2 Reduced ferredoxin + Succinyl-CoA + CO2 + 2 H+ <=> 2 Oxidized ferredoxin + 2-Oxoglutarate + CoA (R01197, EC 1.2.7.11, 1.2.7.3). Catalysed by 2-oxoglutarate/2-oxoacid ferredoxin oxidoreductase subunit alpha: vorB, D2962_07820, D2962_08030; 2-oxoglutarate/2-oxoacid ferredoxin oxidoreductase subunit beta: D2962_05345, D2962_07825, D2962_08025; 2-oxoglutarate ferredoxin oxidoreductase subunit delta: D2962_05335, D2962_07815, D2962_08035; 2-oxoglutarate ferredoxin oxidoreductase subunit gamma: D2962_05350, D2962_07830, D2962_08020.
* 2-Oxoglutarate + Acetyl-CoA <=> (R)-2-Hydroxybutane-1,2,4-tricarboxylate. Acetyl-CoA + H2O + 2-Oxoglutarate <=> (R)-2-Hydroxybutane-1,2,4-tricarboxylate + CoA (R00271, EC 2.3.3.14). Catalysed by homocitrate synthase NifV: nifV (D2962_04380).
* 2-Oxoglutarate <=> L-Glutamate. L-Glutamate + NADP+ + H2O <=> 2-Oxoglutarate + Ammonia + NADPH + H+ (R00248, EC 1.4.1.13). Catalysed by glutamate synthase (NADPH) small chain: gltA (D2962_14390).
* 7,8-Dihydroneopterin 3'-triphosphate <=> 7,8-Dihydroneopterin. 7,8-Dihydroneopterin 3'-triphosphate + 3 H2O <=> 7,8-Dihydroneopterin + 3 Orthophosphate (R04620, EC 3.1.3.1). Catalysed by alkaline phosphatase: D2962_15590.
* Dihydropteroate <=> Dihydrofolate. ATP + Dihydropteroate + L-Glutamate <=> ADP + Orthophosphate + Dihydrofolate (R02237, EC 6.3.2.12, 6.3.2.17). Catalysed by dihydrofolate synthase / folylpolyglutamate synthase: D2962_04895.
* 5'-Methylthioadenosine <=> S-Methyl-5-thio-D-ribose 1-phosphate. 5'-Methylthioadenosine + Orthophosphate <=> Adenine + S-Methyl-5-thio-D-ribose 1-phosphate (R01402, EC 2.4.2.28). Catalysed by 5'-methylthioadenosine phosphorylase: D2962_13685; purine-nucleoside/S-methyl-5'-thioadenosine phosphorylase / adenosine deaminase: pgeF.
* S-Methyl-5-thio-D-ribose 1-phosphate <=> S-Methyl-5-thio-D-ribulose 1-phosphate (R04420, EC 5.3.1.23). Catalysed by methylthioribose-1-phosphate isomerase: mtnA (D2962_00910).
* 2-Hydroxy-3-keto-5-methylthiopentenyl-1-phosphate <=> 1,2-Dihydroxy-5-(methylthio)pent-1-en-3-one. 2-Hydroxy-3-keto-5-methylthiopentenyl-1-phosphate + H2O <=> 1,2-Dihydroxy-5-(methylthio)pent-1-en-3-one + Orthophosphate (R07394, EC 3.1.3.87). Catalysed by 2-hydroxy-3-keto-5-methylthiopentenyl-1-phosphate phosphatase: D2962_14370.
* trans-Anhydromevalonate 5-phosphate <=> Isopentenyl phosphate. trans-Anhydromevalonate 5-phosphate <=> Isopentenyl phosphate + CO2 (R12895, EC 4.1.1.126). Catalysed by flavin prenyltransferase: D2962_12545.
* (1R,6R)-6-Hydroxy-2-succinylcyclohexa-2,4-diene-1-carboxylate <=> 2-Succinylbenzoate. 2-Succinylbenzoate + H2O <=> (1R,6R)-6-Hydroxy-2-succinylcyclohexa-2,4-diene-1-carboxylate (R04031, EC 4.2.1.113). Catalysed by o-succinylbenzoate synthase: menC (D2962_04840).
* 2-Carboxy-1,4-naphthoquinone + Phytyl diphosphate <=> 2-Phytyl-1,4-naphthoquinone. Phytyl diphosphate + 2-Carboxy-1,4-naphthoquinone <=> 2-Phytyl-1,4-naphthoquinone + Diphosphate + CO2 (R12255, EC 2.5.1.130). Catalysed by 2-carboxy-1,4-naphthoquinone phytyltransferase: D2962_16785.
* L-2-Aminoadipate <=> 2-Oxoadipate. L-2-Aminoadipate + 2-Oxoglutarate <=> 2-Oxoadipate + L-Glutamate (R01939, EC 2.6.1.39). Catalysed by 2-aminoadipate transaminase: D2962_08015.
* Hydroxypyruvate <=> D-Glycerate. D-Glycerate + NAD+ <=> Hydroxypyruvate + NADH + H+ (R01388, EC 1.1.1.26). Catalysed by glyoxylate reductase: D2962_04880.
* D-Glycerate <=> 2-Phospho-D-glycerate. D-Glycerate + ATP <=> 2-Phospho-D-glycerate + ADP (R08572, EC 2.7.1.165). Catalysed by glycerate 2-kinase: D2962_11200.
* alpha-D-Glucose 6-phosphate <=> beta-D-Glucose 6-phosphate (R02739, EC 5.3.1.9). Catalysed by glucose-6-phosphate isomerase, archaeal: D2962_03500; glucose/mannose-6-phosphate isomerase: D2962_12680.
* 2-Phosphoglycolate <=> Glycolate. 2-Phosphoglycolate + H2O <=> Glycolate + Orthophosphate (R01334, EC 3.1.3.18). Catalysed by phosphoglycolate phosphatase: D2962_11625, D2962_14885.
* Glyoxylate + L-Glutamate <=> 2-Oxoglutarate + Glycine. Glycine + 2-Oxoglutarate <=> Glyoxylate + L-Glutamate (R00372, EC 2.6.1.-). Catalysed by 2-aminoadipate transaminase: D2962_08015.
* Glyoxylate <=> Glycine. L-Alanine + Glyoxylate <=> Pyruvate + Glycine (R00369, EC 2.6.1.-). Catalysed by 2-aminoadipate transaminase: D2962_08015.
* D-Ribulose 1-phosphate <=> Glycerone phosphate. D-Ribulose 1-phosphate <=> Glycerone phosphate + Glycolaldehyde (R12696, EC 4.1.2.17). Catalysed by L-fuculose-phosphate aldolase: D2962_05150.
* 1,4-Dihydroxy-2-naphthoate + all-trans-Polyprenyl diphosphate <=> Demethylmenaquinol. all-trans-Polyprenyl diphosphate + 1,4-Dihydroxy-2-naphthoate <=> Demethylmenaquinol + Diphosphate + CO2 (R10757, EC 2.5.1.74). Catalysed by 1,4-dihydroxy-2-naphthoate polyprenyltransferase: D2962_12805.
* 4-Hydroxybenzoate + all-trans-Polyprenyl diphosphate <=> 4-Hydroxy-3-polyprenylbenzoate. all-trans-Polyprenyl diphosphate + 4-Hydroxybenzoate <=> 4-Hydroxy-3-polyprenylbenzoate + Diphosphate (R05000, EC 2.5.1.39). Catalysed by 4-hydroxybenzoate polyprenyltransferase: D2962_11215.
* 4-Hydroxy-3-polyprenylbenzoate <=> 2-Polyprenylphenol. 2-Polyprenylphenol + CO2 <=> 4-Hydroxy-3-polyprenylbenzoate (R04985, EC 4.1.1.98). Catalysed by 4-hydroxy-3-polyprenylbenzoate decarboxylase: D2962_11220; flavin prenyltransferase: D2962_12545.
* Xylitol <=> D-Xylulose. Xylitol + NAD+ <=> D-Xylulose + NADH + H+ (R01896, EC 1.1.1.14). Catalysed by L-iditol 2-dehydrogenase: D2962_05100, D2962_12560.
* D-Xylulose <=> D-Xylulose 5-phosphate. ATP + D-Xylulose <=> ADP + D-Xylulose 5-phosphate (R01639, EC 2.7.1.17). Catalysed by xylulokinase: xylB (D2962_03480), xylB (D2962_04520), D2962_14855.
* N-Succinyl-LL-2,6-diaminoheptanedioate <=> LL-2,6-Diaminoheptanedioate. N-Succinyl-LL-2,6-diaminoheptanedioate + H2O <=> Succinate + LL-2,6-Diaminoheptanedioate (R02734, EC 3.5.1.18). Catalysed by succinyl-diaminopimelate desuccinylase: pepV (D2962_03140), pepV (D2962_14445).
* Phenylacetic acid <=> Phenylacetyl-CoA. ATP + Phenylacetic acid + CoA <=> AMP + Diphosphate + Phenylacetyl-CoA (R02539, EC 6.2.1.30). Catalysed by phenylacetate-CoA ligase: D2962_15095, D2962_15110.
* (3S)-3-Hydroxyadipyl-CoA <=> 3-Oxoadipyl-CoA. (3S)-3-Hydroxyadipyl-CoA + NAD+ <=> 3-Oxoadipyl-CoA + NADH + H+ (R06941, EC 1.1.1.157). Catalysed by 3-hydroxybutyryl-CoA dehydrogenase: D2962_02275.
* 3-Oxoadipyl-CoA <=> Succinyl-CoA. Succinyl-CoA + Acetyl-CoA <=> CoA + 3-Oxoadipyl-CoA (R00829, EC 2.3.1.16). Catalysed by acetyl-CoA acyltransferase: D2962_01140.
* L-Leucine <=> 4-Methyl-2-oxopentanoate. L-Leucine + 2-Oxoglutarate <=> 4-Methyl-2-oxopentanoate + L-Glutamate (R01090, EC 2.6.1.42). Catalysed by branched-chain amino acid aminotransferase: ilvE.
* 4-Methyl-2-oxopentanoate + Thiamin diphosphate <=> 3-Methyl-1-hydroxybutyl-ThPP + CO2 (R07601, EC 1.2.4.4). Catalysed by 2-oxoisovalerate dehydrogenase E1 component: D2962_09845.
* 3-Methyl-1-hydroxybutyl-ThPP + Enzyme N6-(lipoyl)lysine <=> [Dihydrolipoyllysine-residue (2-methylpropanoyl)transferase] S-(3-methylbutanoyl)dihydrolipoyllysine + Thiamin diphosphate (R07602, EC 1.2.4.4). Catalysed by 2-oxoisovalerate dehydrogenase E1 component: D2962_09845.
* Oxaloacetate <=> Phosphoenolpyruvate. ATP + Oxaloacetate <=> ADP + Phosphoenolpyruvate + CO2 (R00341, EC 4.1.1.49). Catalysed by phosphoenolpyruvate carboxykinase (ATP): pckA (D2962_00900).
* Oxaloacetate <=> L-Aspartate. L-Aspartate + 2-Oxoglutarate <=> Oxaloacetate + L-Glutamate (R00355, EC 2.6.1.1). Catalysed by aspartate aminotransferase: D2962_07980.
* Coenzyme M 7-mercaptoheptanoylthreonine-phosphate heterodisulfide <=> Coenzyme B + Coenzyme M. Coenzyme B + Coenzyme M + 2 Reduced ferredoxin + 2 CO2 + 2 H+ <=> Coenzyme M 7-mercaptoheptanoylthreonine-phosphate heterodisulfide + 2 Oxidized ferredoxin + 2 Formate (R11944, EC 1.8.98.6). Catalysed by formate dehydrogenase (coenzyme F420) alpha subunit: D2962_12430.
* L-Glutamate <=> N-Acetyl-L-glutamate. Acetyl-CoA + L-Glutamate <=> CoA + N-Acetyl-L-glutamate (R00259, EC 2.3.1.1). Catalysed by amino-acid N-acetyltransferase: D2962_08495.
* N-Acetyl-L-citrulline <=> L-Citrulline. N-Acetyl-L-citrulline + H2O <=> Acetate + L-Citrulline (R09107, EC 3.5.1.16). Catalysed by acetylornithine deacetylase: D2962_00085.
* Anthraniloyl-CoA <=> 2-Methylquinolin-4-ol. Anthraniloyl-CoA + 2 Malonyl-CoA <=> 2-Methylquinolin-4-ol + 3 CO2 + 3 CoA (R12049, EC 2.3.1.-). Catalysed by acyl carrier protein: D2962_07155.
* Indoleglycerol phosphate <=> Indole. Indoleglycerol phosphate <=> Indole + D-Glyceraldehyde 3-phosphate (R02340, EC 4.2.1.20). Catalysed by tryptophan synthase alpha chain: D2962_16825; tryptophan synthase beta chain: trpB; tryptophan synthase beta chain: D2962_00730.
* 7-Cyano-7-carbaguanine <=> 7-Aminomethyl-7-carbaguanine. 7-Aminomethyl-7-carbaguanine + 2 NADP+ <=> 7-Cyano-7-carbaguanine + 2 NADPH + 2 H+ (R07605, EC 1.7.1.13). Catalysed by 7-cyano-7-deazaguanine reductase: queF (D2962_13375).
* L-2-Amino-6-oxoheptanedioate <=> meso-2,6-Diaminoheptanedioate. meso-2,6-Diaminoheptanedioate + NADP+ + H2O <=> L-2-Amino-6-oxoheptanedioate + Ammonia + NADPH + H+ (R02755, EC 1.4.1.16). Catalysed by diaminopimelate dehydrogenase: D2962_03545, D2962_15745.
* Acetyl-CoA <=> 5-Methyl-5,6,7,8-tetrahydromethanopterin. Acetyl-CoA + 5,6,7,8-Tetrahydromethanopterin <=> CoA + 5-Methyl-5,6,7,8-tetrahydromethanopterin + CO (R09096). Catalysed by acetyl-CoA decarbonylase/synthase, CODH/ACS complex subunit delta: D2962_12370; acetyl-CoA decarbonylase/synthase, CODH/ACS complex subunit gamma: D2962_12365.
* Fumarate <=> Succinate. Fumarate + Coenzyme M + Coenzyme B <=> Succinate + Coenzyme M 7-mercaptoheptanoylthreonine-phosphate heterodisulfide (R10660, EC 1.3.4.1). Catalysed by fumarate reductase (CoM/CoB) subunit A: D2962_02060, D2962_02695.
* 2-Dehydro-3-deoxy-D-galactonate <=> 2-Dehydro-3-deoxy-6-phospho-D-galactonate. ATP + 2-Dehydro-3-deoxy-D-galactonate <=> ADP + 2-Dehydro-3-deoxy-6-phospho-D-galactonate (R03387, EC 2.7.1.58). Catalysed by 2-dehydro-3-deoxygalactonokinase: D2962_02575.
* N-[(2S)-2-Amino-2-carboxyethyl]-L-glutamate <=> L-2,3-Diaminopropanoate. N-[(2S)-2-Amino-2-carboxyethyl]-L-glutamate + NAD+ + H2O <=> 2-Oxoglutarate + L-2,3-Diaminopropanoate + NADH + H+ (R11655, EC 1.5.1.51). Catalysed by N-[(2S)-2-amino-2-carboxyethyl]-L-glutamate dehydrogenase: D2962_02975.
* Cadaverine <=> 5-Aminopentanal. Cadaverine + 2-Oxoglutarate <=> 5-Aminopentanal + L-Glutamate (R12214, EC 2.6.1.82). Catalysed by putrescine aminotransferase: D2962_06650.
* Thiamin monophosphate <=> Thiamine. Thiamin monophosphate + H2O <=> Thiamine + Orthophosphate (R02135, EC 3.1.3.1). Catalysed by alkaline phosphatase: D2962_15590.
* Thiamine <=> Thiamin diphosphate. ATP + Thiamine <=> AMP + Thiamin diphosphate (R00619, EC 2.7.6.2). Catalysed by thiamine pyrophosphokinase: D2962_05285.
* Uracil <=> 5,6-Dihydrouracil. 5,6-Dihydrouracil + NAD+ <=> Uracil + NADH + H+ (R00977, EC 1.3.1.1). Catalysed by dihydropyrimidine dehydrogenase (NAD+) subunit PreA: preA (D2962_00270).
* Thymine <=> (R)-5,6-Dihydrothymine. (R)-5,6-Dihydrothymine + NAD+ <=> Thymine + NADH + H+ (R11026, EC 1.3.1.1). Catalysed by dihydropyrimidine dehydrogenase (NAD+) subunit PreA: preA.
* Dethiobiotin <=> Biotin. Dethiobiotin + Sulfur donor + 2 S-Adenosyl-L-methionine + 2 e- + 2 H+ <=> Biotin + 2 L-Methionine + 2 5'-Deoxyadenosine (R01078, EC 2.8.1.6). Catalysed by biotin synthase: hydE (D2962_10630).
* (S)-Allantoin <=> Allantoate. (S)-Allantoin + H2O <=> Allantoate (R02425, EC 3.5.2.5). Catalysed by allantoinase: allB (D2962_00250).
* L-Threonine <=> 2-Oxobutanoate. L-Threonine <=> 2-Oxobutanoate + Ammonia (R00996, EC 4.3.1.19). Catalysed by threonine dehydratase: D2962_00100, D2962_00870.
* Ammonia <=> L-Glutamine. ATP + L-Glutamate + Ammonia <=> ADP + Orthophosphate + L-Glutamine (R00253, EC 6.3.1.2). Catalysed by glutamine synthetase: glnA (D2962_16760), glnA (D2962_16765).
* N-Acetylornithine <=> L-Ornithine. N-Acetylornithine + H2O <=> Acetate + L-Ornithine (R00669, EC 3.5.1.16). Catalysed by acetylornithine deacetylase: D2962_00085.
* L-Arginine <=> L-Ornithine + Urea. L-Arginine + H2O <=> L-Ornithine + Urea (R00551, EC 3.5.3.1). Catalysed by arginase: rocF (D2962_15655).
* D-Glyceraldehyde <=> D-Glycerate. D-Glyceraldehyde + H2O + Oxidized ferredoxin <=> D-Glycerate + H+ + Reduced ferredoxin (R08571, EC 1.2.7.5). Catalysed by aldehyde:ferredoxin oxidoreductase: D2962_00060, D2962_02690, D2962_04820.
* Ascorbate <=> L-Ascorbate 6-phosphate. Protein N(pi)-phospho-L-histidine + Ascorbate <=> Protein histidine + L-Ascorbate 6-phosphate (R07671, EC 2.7.1.194). Catalysed by ascorbate PTS system EIIB component: D2962_04595.
* L-Ribulose 5-phosphate <=> D-Xylulose 5-phosphate (R05850, EC 5.1.3.4). Catalysed by L-ribulose-5-phosphate 4-epimerase: D2962_13680.
* GTP <=> (8S)-3',8-Cyclo-7,8-dihydroguanosine 5'-triphosphate. GTP + S-Adenosyl-L-methionine + Reduced acceptor <=> (8S)-3',8-Cyclo-7,8-dihydroguanosine 5'-triphosphate + 5'-Deoxyadenosine + L-Methionine + Acceptor (R09394, EC 4.1.99.22). Catalysed by GTP 3',8-cyclase: moaA (D2962_14100).
* (8S)-3',8-Cyclo-7,8-dihydroguanosine 5'-triphosphate <=> Precursor Z. (8S)-3',8-Cyclo-7,8-dihydroguanosine 5'-triphosphate + H2O <=> Precursor Z + Diphosphate (R11372, EC 4.6.1.17). Catalysed by cyclic pyranopterin monophosphate synthase: moaC (D2962_14095).
* Adenylated molybdopterin <=> Molybdoenzyme molybdenum cofactor. Adenylated molybdopterin + Molybdate <=> Molybdoenzyme molybdenum cofactor + AMP + H2O (R09735, EC 2.10.1.1). Catalysed by molybdopterin molybdotransferase: D2962_14105, D2962_14110.
* L-Serine <=> Pyruvate. L-Serine <=> Pyruvate + Ammonia (R00220, EC 4.3.1.17, 4.3.1.19). Catalysed by L-serine dehydratase: sdaAB (D2962_04865), sdaAA (D2962_04870); threonine dehydratase: D2962_00100, D2962_00870.
* Rhamnosyl-N-acetyl-glucosaminyl-decaprenyl diphosphate + UDP-alpha-D-galactofuranose <=> Glycolipid 3. UDP-alpha-D-galactofuranose + Rhamnosyl-N-acetyl-glucosaminyl-decaprenyl diphosphate <=> UDP + Glycolipid 3 (R12078, EC 2.4.1.287). Catalysed by rhamnopyranosyl-N-acetylglucosaminyl-diphospho-decaprenol beta-1,3/1,4-galactofuranosyltransferase: D2962_13335.
* Glycolipid 3 <=> Glycolipid 4. UDP-alpha-D-galactofuranose + Glycolipid 3 <=> UDP + Glycolipid 4 (R12079, EC 2.4.1.287). Catalysed by rhamnopyranosyl-N-acetylglucosaminyl-diphospho-decaprenol beta-1,3/1,4-galactofuranosyltransferase: D2962_13335.
* Sulfite <=> Hydrogen sulfide. Hydrogen sulfide + 3 NADP+ + 3 H2O <=> Sulfite + 3 NADPH + 3 H+ (R00858, EC 1.8.1.2). Catalysed by anaerobic sulfite reductase subunit C: asrC (D2962_02920); anaerobic sulfite reductase subunit A: asrA (D2962_02910); anaerobic sulfite reductase subunit B: asrB (D2962_02915).
* UDP-alpha-D-galactose <=> UDP-glucose. UDP-glucose <=> UDP-alpha-D-galactose (R00291, EC 5.1.3.2). Catalysed by UDP-glucose 4-epimerase: galE (D2962_13240).
* 1-Acyl-sn-glycerol 3-phosphate <=> Phosphatidate. Phosphatidate + CoA <=> 1-Acyl-sn-glycerol 3-phosphate + Acyl-CoA (R02241, EC 2.3.1.51). Catalysed by 1-acyl-sn-glycerol-3-phosphate acyltransferase: D2962_00760, D2962_08455.
* L-Ornithine <=> D-Ornithine (R00672, EC 5.1.1.12). Catalysed by ornithine racemase: D2962_10885.
* L-Arogenate <=> L-Phenylalanine. L-Arogenate <=> L-Phenylalanine + H2O + CO2 (R00691, EC 4.2.1.51). Catalysed by prephenate dehydratase: pheA.
* L-Histidine <=> D-Histidine (R12313, EC 5.1.1.24). Catalysed by histidine racemase: D2962_04760.
* CO <=> Acetyl-CoA. Acetyl-CoA + Tetrahydrosarcinapterin <=> CoA + 5-Methyl-H4SPT + CO (R10219). Catalysed by acetyl-CoA decarbonylase/synthase, CODH/ACS complex subunit delta: D2962_12370; acetyl-CoA decarbonylase/synthase, CODH/ACS complex subunit gamma: D2962_12365.
* D-Glucose 1-phosphate <=> D-Glucose 6-phosphate (R08639, EC 5.4.2.2). Catalysed by phosphomannomutase / phosphoglucomutase: D2962_05145, D2962_05265.
* Ubiquinone + NADH + H+ => Ubiquinol + NAD+. Ubiquinone + NADH + H+ + 4 H+ <=> Ubiquinol + NAD+ + 4 H+ (R11945, EC 7.1.1.2). Catalysed by NADH-quinone oxidoreductase subunit E: D2962_04500; NADH-quinone oxidoreductase subunit F: D2962_04505, nuoF (D2962_10785).
* D-Ribose 5-phosphate <=> 5-Phospho-alpha-D-ribose 1-diphosphate. ATP + D-Ribose 5-phosphate <=> AMP + 5-Phospho-alpha-D-ribose 1-diphosphate (R01049, EC 2.7.6.1). Catalysed by ribose-phosphate pyrophosphokinase: prs (D2962_00530).
* D-Ribose 5-phosphate + D-Glyceraldehyde 3-phosphate + L-Glutamine <=> Pyridoxal phosphate. D-Ribose 5-phosphate + D-Glyceraldehyde 3-phosphate + L-Glutamine <=> Pyridoxal phosphate + L-Glutamate + 3 H2O + Orthophosphate (R10089, EC 4.3.3.6). Catalysed by pyridoxal 5'-phosphate synthase pdxS subunit: pdxS (D2962_16750); pyridoxal 5'-phosphate synthase pdxT subunit: pdxT (D2962_16745).
* 2-Oxoadipate <=> Glutaryl-CoA. 2-Oxoadipate + CoA + NAD+ <=> Glutaryl-CoA + CO2 + NADH + H+ (R01933, EC 1.2.1.-). Catalysed by dihydrolipoyl dehydrogenase: lpdA.
* Malonyl-[acyl-carrier protein] + Hexadecanoyl-[acp] <=> 3-Oxostearoyl-[acp]. Hexadecanoyl-[acp] + Malonyl-[acyl-carrier protein] <=> 3-Oxostearoyl-[acp] + Acyl-carrier protein + CO2 (R07762, EC 2.3.1.179). Catalysed by 3-oxoacyl-[acyl-carrier-protein] synthase II: fabF.
* 3-Oxostearoyl-[acp] <=> (3R)-3-Hydroxyoctadecanoyl-[acyl-carrier protein]. 3-Oxostearoyl-[acp] + NADPH + H+ <=> (3R)-3-Hydroxyoctadecanoyl-[acyl-carrier protein] + NADP+ (R07763, EC 1.1.1.100). Catalysed by 3-oxoacyl-[acyl-carrier protein] reductase: D2962_05105, fabG, D2962_11805.
* (3R)-3-Hydroxyoctadecanoyl-[acyl-carrier protein] <=> (2E)-Octadecenoyl-[acp]. (3R)-3-Hydroxyoctadecanoyl-[acyl-carrier protein] <=> (2E)-Octadecenoyl-[acp] + H2O (R07764, EC 2.3.1.-, 4.2.1.-). Catalysed by 3-hydroxyacyl-[acyl-carrier-protein] dehydratase: fabZ.
* (2E)-Octadecenoyl-[acp] <=> Octadecanoyl-[acyl-carrier protein]. (2E)-Octadecenoyl-[acp] + NADH + H+ <=> Octadecanoyl-[acyl-carrier protein] + NAD+ (R07765, EC 1.3.1.9). Catalysed by enoyl-[acyl-carrier protein] reductase II: fabK.
* Octanoic acid <=> [Lipoyl-carrier protein E2]-N6-octanoyl-L-lysine. ATP + Octanoic acid + Lipoyl-carrier protein E2 <=> [Lipoyl-carrier protein E2]-N6-octanoyl-L-lysine + AMP + Diphosphate (R12429, EC 6.3.1.20). Catalysed by lipoate---protein ligase: D2962_03610.
* Retinol <=> Retinal. Retinol + NAD+ <=> Retinal + NADH + H+ (R02124, EC 1.1.1.1). Catalysed by alcohol dehydrogenase: D2962_17000.
* CoA <=> Acyl-carrier protein. CoA + Apo-[acyl-carrier protein] <=> Adenosine 3',5'-bisphosphate + Acyl-carrier protein (R01625, EC 2.7.8.7). Catalysed by holo-[acyl-carrier protein] synthase: acpS (D2962_13550).
* Pantetheine 4'-phosphate <=> Dephospho-CoA. Dephospho-CoA + H2O <=> Pantetheine 4'-phosphate + AMP (R03036, EC 3.6.1.9). Catalysed by nucleoside triphosphate diphosphatase: D2962_00930.
* Butanoyl-CoA <=> Acetoacetyl-CoA. Butanoyl-CoA + Acetoacetate <=> Butanoic acid + Acetoacetyl-CoA (R01365, EC 2.8.3.9). Catalysed by acetate CoA/acetoacetate CoA-transferase alpha subunit: D2962_01185; acetate CoA/acetoacetate CoA-transferase beta subunit: D2962_01190.
* Acetoacetyl-CoA <=> Acetoacetate. Acetoacetyl-CoA + Acetate <=> Acetoacetate + Acetyl-CoA (R01359, EC 2.8.3.8). Catalysed by acetate CoA/acetoacetate CoA-transferase alpha subunit: D2962_01185; acetate CoA/acetoacetate CoA-transferase beta subunit: D2962_01190.
* Acetoacetyl-CoA <=> (S)-3-Hydroxybutanoyl-CoA. (S)-3-Hydroxybutanoyl-CoA + NADP+ <=> Acetoacetyl-CoA + NADPH + H+ (R01976, EC 1.1.1.157). Catalysed by 3-hydroxybutyryl-CoA dehydrogenase: D2962_02275.
* Propanoyl-CoA <=> Propanoyl phosphate. Propanoyl-CoA + Orthophosphate <=> Propanoyl phosphate + CoA (R00921, EC 2.3.1.8). Catalysed by phosphate acetyltransferase: D2962_07100.
* Propanoyl-CoA <=> 2-Methylacetoacetyl-CoA. Propanoyl-CoA + Acetyl-CoA <=> CoA + 2-Methylacetoacetyl-CoA (R00927, EC 2.3.1.16). Catalysed by acetyl-CoA acyltransferase: D2962_01140.
* Fumarate <=> L-Aspartate. L-Aspartate <=> Fumarate + Ammonia (R00490, EC 4.3.1.1). Catalysed by aspartate ammonia-lyase: D2962_14705.
* L-Glutamate <=> L-Glutamine. L-Glutamine + H2O <=> L-Glutamate + Ammonia (R00256, EC 3.5.1.2, 6.3.5.5). Catalysed by carbamoyl-phosphate synthase large subunit: D2962_16570; carbamoyl-phosphate synthase small subunit: D2962_12490, D2962_16575; phosphoribosylformylglycinamidine synthase subunit PurQ / glutaminase: purQ.
* 2-Oxoglutaramate <=> 2-Oxoglutarate. 2-Oxoglutaramate + H2O <=> 2-Oxoglutarate + Ammonia (R00269, EC 3.5.1.3). Catalysed by omega-amidase: D2962_13430.
* L-Glutamate <=> D-Glutamate (R00260, EC 5.1.1.3). Catalysed by glutamate racemase: D2962_16600.
* 2-Oxoglutarate <=> L-Glutamate. 2 L-Glutamate + NADP+ <=> L-Glutamine + 2-Oxoglutarate + NADPH + H+ (R00114, EC 1.4.1.13). Catalysed by glutamate synthase (NADPH) small chain: gltA.
* 2-Oxoglutarate <=> L-Glutamate. L-Glutamate + NAD+ + H2O <=> 2-Oxoglutarate + Ammonia + NADH + H+ (R00243, EC 1.4.1.2). Catalysed by glutamate dehydrogenase: D2962_07835.
* (4R)-4-Hydroxy-2-oxoglutarate <=> L-erythro-4-Hydroxyglutamate. L-erythro-4-Hydroxyglutamate + 2-Oxoglutarate <=> (4R)-4-Hydroxy-2-oxoglutarate + L-Glutamate (R05052, EC 2.6.1.1). Catalysed by aspartate aminotransferase: D2962_07980.
* (4R)-4-Hydroxy-2-oxoglutarate <=> L-erythro-4-Hydroxyglutamate. D-Aspartate + (4R)-4-Hydroxy-2-oxoglutarate <=> Oxaloacetate + L-erythro-4-Hydroxyglutamate (R05053, EC 2.6.1.21). Catalysed by D-alanine transaminase: dat (D2962_05425).
* Glycine <=> L-Threonine. L-Threonine <=> Glycine + Acetaldehyde (R00751, EC 4.1.2.48). Catalysed by threonine aldolase: D2962_04000.
* Ammonia <=> Hydroxylamine. Ammonia + NAD+ + H2O <=> Hydroxylamine + NADH + H+ (R00143, EC 1.7.99.1). Catalysed by hydroxylamine reductase: D2962_11605.
* Ammonia <=> Carbamoyl phosphate. ATP + Ammonia + HCO3- <=> ADP + Carbamoyl phosphate + H2O (R00150, EC 2.7.2.2). Catalysed by carbamate kinase: arcC (D2962_05775), arcC (D2962_15445).
* Carbamoyl phosphate + Oxamate <=> Oxalureate. Carbamoyl phosphate + Oxamate <=> Orthophosphate + Oxalureate (R02937, EC 2.1.3.5). Catalysed by oxamate carbamoyltransferase subunit AllF: fdrA (D2962_05760).
* (S)-Lactate <=> (R)-Lactate (R01450, EC 5.1.2.1). Catalysed by lactate racemase: larA (D2962_02795).
* Acetyl phosphate <=> Acetate. Acetyl phosphate + H2O <=> Acetate + Orthophosphate (R00317, EC 3.6.1.7). Catalysed by acylphosphatase: D2962_04010.
* Pyruvate <=> (S)-Lactate. (S)-Lactate + NAD+ <=> Pyruvate + NADH + H+ (R00703, EC 1.1.1.27). Catalysed by L-lactate dehydrogenase: D2962_05155.
* Pyruvate <=> L-Cysteine. L-Cysteine + H2O <=> Hydrogen sulfide + Pyruvate + Ammonia (R00782, EC 4.4.1.1). Catalysed by cystathionine gamma-lyase / homocysteine desulfhydrase: D2962_10705.
* L-Cystine <=> Thiocysteine. L-Cystine + H2O <=> Pyruvate + Ammonia + Thiocysteine (R02408, EC 4.4.1.1). Catalysed by cystathionine gamma-lyase / homocysteine desulfhydrase: D2962_10705.
* L-Cysteate <=> 3-Sulfopyruvate. L-Cysteate + 2-Oxoglutarate <=> 3-Sulfopyruvate + L-Glutamate (R02433, EC 2.6.1.1). Catalysed by aspartate aminotransferase: D2962_07980.
* Pyruvate <=> D-Alanine. D-Alanine + 2-Oxoglutarate <=> Pyruvate + D-Glutamate (R01148, EC 2.6.1.21). Catalysed by D-alanine transaminase: dat.
* D-Alanine <=> D-Alanyl-D-alanine. ATP + 2 D-Alanine <=> ADP + Orthophosphate + D-Alanyl-D-alanine (R01150, EC 6.3.2.4). Catalysed by D-alanine-D-alanine ligase: D2962_12825.

The pathway described above: Metabolic pathways - Biomaibacter acetigenes
KEGG pathway bacg01100
